A KEGG organism pathway
Organism: Artemia franciscana (Eukaryotes > Animals > other Arthropods > Crustaceans)
Genes are placed on KEGG's reference pathway by orthology. The organism may not use every step.
Only part of this genome's gene assignments is listed here.

## Reactions
  6-Hydroxyhexanoic acid => Adipate semialdehyde. 6-Hydroxyhexanoic acid + NADP+ <=> Adipate semialdehyde + NADPH + H+ (R05231, EC 1.1.1.2). Catalysed by alcohol dehydrogenase (NADP+): 136028733, 136028990.
  1-Hydroxymethylnaphthalene => 1-Naphthaldehyde. 1-Hydroxymethylnaphthalene + NAD+ <=> 1-Naphthaldehyde + NADH + H+ (R06917, EC 1.1.1.1). Catalysed by S-(hydroxymethyl)glutathione dehydrogenase / alcohol dehydrogenase: Fdh (136038731).
  (2-Naphthyl)methanol => 2-Naphthaldehyde. (2-Naphthyl)methanol + NAD+ <=> 2-Naphthaldehyde + NADH + H+ (R06927, EC 1.1.1.1). Catalysed by S-(hydroxymethyl)glutathione dehydrogenase / alcohol dehydrogenase: Fdh.

This pathway is Degradation of aromatic compounds - Artemia franciscana.
KEGG pathway afra01220
Class: Pathway map

Microorganisms are known to be capable of degrading diverse chemical substances including man-made chemicals in the environment that are mostly aromatic compounds. This diagram illustrates combination patterns of reaction modules for biodegradation of aromatic compounds, consisting of three main types of ring dihydroxylation modules, followed by meta- or ortho-cleavage modules, together with an optional preprocessing module for converting methyl group to carboxyl group on the aromatic ring.
